Generated from BioCyc Pathway/Genome Database (djinnome/ecol316435-wgscyc): gluconeogenesis I
Organism: an organism or community that the file does not name
3 reactions.
The model file names no subsystems; reactions are grouped by the subsystem or pathway that their identifiers have in BiGG, VMH, KEGG or MetaCyc, so a group may be only a fragment of its pathway.

1. (S)-Malate:NADP+ oxidoreductase(oxaloacetate-decarboxylating)
   (S)-malate: C4H4O5 + NADP+: C21H25N7O17P3 => NADPH: C21H26N7O17P3 + CO2: CO2 + pyruvate: C3H3O3  (CCO-CYTOSOL)

2. ATP:pyruvate,water phosphotransferase
   H2O: H2O + pyruvate: C3H3O3 + ATP: C10H12N5O13P3 => 2 H+: H + phosphate: HO4P + phosphoenolpyruvate: C3H2O6P + AMP: C10H12N5O7P  (CCO-CYTOSOL)

3. ATP:oxaloacetate carboxy-lyase (transphosphorylating)
   oxaloacetate: C4H2O5 + ATP: C10H12N5O13P3 => CO2: CO2 + phosphoenolpyruvate: C3H2O6P + ADP: C10H12N5O10P2  (CCO-CYTOSOL)